B_fragilis_NCTC9343 (cumbof/muODE): lipid IVA biosynthesis (P. putida)
Organism: an organism or community that the file does not name
6 reactions and 6 genes.

- UDP-N-acetylglucosamine + HMA -> UDP-3-O-(beta-hydroxymyristoyl)-N-acetylglucosamine + ACP in the cytosol. (R)-3-Hydroxytetradecanoly-[acyl-carrier-protein]:UDP-N-acetyl-glucosamine 3-O-(3-hydroxytetradecanoyl)transferase (EC 2.3.1.129), encoded by NC_003228_3_788.
- H2O + UDP-3-O-(beta-hydroxymyristoyl)-N-acetylglucosamine <-> Acetate + UDP-3-O-(beta-hydroxymyristoyl)-D-glucosamine in the cytosol. UDP-3-O-[(3R)-3-hydroxymyristoyl]-N-acetylglucosamine amidohydrolase (EC 3.5.1.108), encoded by NC_003228_3_789.
- UDP-3-O-(beta-hydroxymyristoyl)-D-glucosamine + HMA -> H+ + UDP-2,3-bis(3-hydroxytetradecanoyl)glucosamine + ACP in the cytosol. (3R)-3-hydroxymyristoyl-[acyl-carrier protein]:UDP-3-O-[(3R)-3-hydroxymyristoyl]-alpha-D-glucosamine N-acetyltransferase (EC 2.3.1.191), encoded by NC_003228_3_790.
- H2O + UDP-2,3-bis(3-hydroxytetradecanoyl)glucosamine -> 2 H+ + UMP + Lipid X in the cytosol. UDP-2,3-bis[(3R)-3-hydroxymyristoyl]-alpha-D-glucosamine 2,3-bis[(3R)-3-hydroxymyristoyl]-beta-D-glucosaminyl 1-phosphate phosphohydrolase (EC 3.6.1.54), encoded by NC_003228_3_406.
- UDP-2,3-bis(3-hydroxytetradecanoyl)glucosamine + Lipid X <-> UDP + Lipid A disaccharide in the cytosol. UDP-2,3-bis(3-hydroxytetradecanoyl)glucosamine:2,3-bis-(3-hydroxytetradecanoyl)-alpha-D-glucosaminyl-1-phosphate 2,3-bis(3-hydroxytetradecanoyl)-glucosaminyltransferase (EC 2.4.1.182), encoded by NC_003228_3_665.
- ATP + Lipid A disaccharide -> H+ + ADP + Lipid IV(A) in the cytosol. ATP:2,3,2',3'-tetrakis(3-hydroxytetradecanoyl)-D-glucosaminyl-beta-D-1,6-glucosaminyl-alpha-phosphate 4-O'-phosphotransferase (EC 2.7.1.130), encoded by NC_003228_3_3209.